Steroid metabolism in Klebsiella pneumoniae subsp pneumoniae ST512 K30BO
Subsystem of AGORA2 Klebsiella pneumoniae subsp pneumoniae ST512 K30BO, a genome-scale metabolic model of Klebsiella pneumoniae subsp pneumoniae ST512 K30BO, version 2.01. It holds 6 reactions and 10 genes.
Reactions are grouped by the subsystem they have in other AGORA2 strains.

1. Acetyl-CoA:cortisol O-acetyltransferase (ACCOACORAT)
   Acetyl-CoA + cortisol <-> Coenzyme A + Hydrocortisone acetate  (cytoplasm)
   Genes: WP_002922426.1

2. 5alpha-cholestan-3-one:NADP+ delta7-oxidoreductase (ACDOR)
   5alpha-Cholestan-3-one + Nicotinamide adenine dinucleotide phosphate <-> 4-Cholesten-3-one + proton + Nicotinamide adenine dinucleotide phosphate - reduced  (cytoplasm)
   Genes: WP_004151234.1

3. 3alpha,7alpha,24-trihydroxy-5beta-cholestanoyl-CoA oxidoreductase (NAD) (CE5166OR)
   25(S)-trihydroxycoprostanoyl-CoA + Nicotinamide adenine dinucleotide <-> 3a,7a-Dihydroxy-5b-24-oxocholestanoyl-CoA + proton + Nicotinamide adenine dinucleotide - reduced  (cytoplasm)
   Genes: BN18_RS07940 or BN18_RS08880 or BN18_RS11760 or WP_071526697.1

4. cholesterol ester acylhydrolase (CHEAH)
   Water + cholesterol ester <-> R total 2 position + cholesterol + proton  (cytoplasm)
   Genes: WP_002914112.1

5. 11-Deoxycorticosterone ketol-isomerase (DOCTNKI)
   11-deoxycorticosterone <-> 20-Hydroxy-3-oxopregn-4-en-21-al  (cytoplasm)
   Genes: WP_002915510.1 or BN18_RS09740

6. Steryl-Sulfatase (STS1), EC 3.1.6.2
   3beta-hydroxyandrost-5-en-17-one 3-sulfate(1-) + Water -> 3beta-hydroxyandrost-5-en-17-one + proton + sulfate  (cytoplasm)
   Genes: BN18_RS01525